tRNA charging in an organism or community that the file does not name
Subsystem of iNRG857_1313 (pascalaldo/bigg_models_data), a genome-scale metabolic model of an organism or community that the file does not name. It holds 22 reactions and 23 genes.
The model file names no subsystems; reactions are grouped by the subsystem or pathway that their identifiers have in BiGG, VMH, KEGG or MetaCyc, so a group may be only a fragment of its pathway.

- L-Alanine + ATP + tRNA(Ala) => L-Alanyl-tRNA(Ala) + AMP + Diphosphate in the cytosol. Alanyl-tRNA synthetase (EC 6.1.1.7), encoded by NRG857_13190.
- L-Arginine + ATP + tRNA(Arg) => AMP + L-Arginyl-tRNA(Arg) + Diphosphate in the cytosol. Arginyl-tRNA synthetase (EC 6.1.1.19), encoded by NRG857_09405.
- L-Asparagine + ATP + tRNA(Asn) => AMP + L-Asparaginyl-tRNA(Asn) + Diphosphate in the cytosol. Asparaginyl-tRNA synthetase (EC 6.1.1.22), encoded by NRG857_04250.
- L-Aspartate + ATP + tRNA(Asp) => AMP + L-Aspartyl-tRNA(Asp) + Diphosphate in the cytosol. Aspartyl-tRNA synthetase (EC 6.1.1.12, 6.1.1.23), encoded by NRG857_09355.
- ATP + L-Cysteine + tRNA(Cys) => AMP + L-Cysteinyl-tRNA(Cys) + Diphosphate in the cytosol. Cysteinyl-tRNA synthetase (EC 6.1.1.15, 6.1.1.16), encoded by NRG857_02495.
- ATP + L-Glutamine + tRNA(Gln) => AMP + L-Glutaminyl-tRNA(Gln) + Diphosphate in the cytosol. Glutaminyl-tRNA synthetase (EC 6.1.1.18), encoded by NRG857_03070.
- ATP + Glycine + tRNA(Gly) => AMP + Glycyl-tRNA(Gly) + Diphosphate in the cytosol. Glycyl-tRNA synthetase (EC 6.1.1.14), encoded by NRG857_17715 and NRG857_17720.
- ATP + L-Histidine + tRNA(His) => AMP + L-Histidyl-tRNA(His) + Diphosphate in the cytosol. Histidyl-tRNA synthetase (EC 6.1.1.21), encoded by NRG857_12510.
- ATP + L-Isoleucine + tRNA(Ile) => AMP + L-Isoleucyl-tRNA(Ile) + Diphosphate in the cytosol. Isoleucyl-tRNA synthetase (EC 6.1.1.5), encoded by NRG857_00125.
- ATP + L-Leucine + tRNA(Leu) => AMP + L-Leucyl-tRNA(Leu) + Diphosphate in the cytosol. Leucyl-tRNA synthetase (EC 6.1.1.4), encoded by NRG857_02925.
- ATP + L-Lysine + tRNA(Lys) => AMP + L-Lysine-tRNA (Lys) + Diphosphate in the cytosol. Lysyl-tRNA synthetase (EC 6.1.1.6), encoded by NRG857_14185.
- ATP + L-Methionine + tRNA(Met) => AMP + L-Methionyl-tRNA (Met) + Diphosphate in the cytosol. Methionyl-tRNA synthetase (EC 6.1.1.10), encoded by NRG857_10730.
- 10-Formyltetrahydrofolate + L-Methionyl-tRNA (Met) => N-Formylmethionyl-tRNA + H+ + 5,6,7,8-Tetrahydrofolate in the cytosol. Methionyl-tRNA formyltransferase (EC 2.1.2.9), encoded by NRG857_16285.
- ATP + L-Phenylalanine + tRNA(Phe) => AMP + L-Phenylalanyl-tRNA(Phe) + Diphosphate in the cytosol. Phenylalanyl-tRNA synthetase (EC 6.1.1.20), encoded by NRG857_08585 and NRG857_08590.
- ATP + L-Proline + tRNA(Pro) => AMP + Diphosphate + L-Prolyl-tRNA(Pro) in the cytosol. Prolyl-tRNA synthetase (EC 6.1.1.15), encoded by NRG857_00995.
- ATP + L-Serine + tRNA(Ser) => AMP + Diphosphate + L-Seryl-tRNA(Ser) in the cytosol. Seryl-tRNA synthetase (EC 6.1.1.11), encoded by NRG857_04075.
- ATP + L-Serine + tRNA(SeCys) => AMP + Diphosphate + L-Seryl-tRNA(Sec) in the cytosol. Seryl-tRNA synthetase (selenocystein) (EC 6.1.1.11), encoded by NRG857_04075.
- Selenophosphate + L-Seryl-tRNA(Sec) => H+ + Phosphate + L-Selenocysteinyl-tRNA(Sec) in the cytosol. selenocysteine synthase (EC 2.9.1.1), encoded by NRG857_17870.
- ATP + L-Threonine + tRNA(Thr) => AMP + Diphosphate + L-Threonyl-tRNA(Thr) in the cytosol. Threonyl-tRNA synthetase (EC 6.1.1.3), encoded by NRG857_08615.
- ATP + tRNA(Trp) + L-Tryptophan => AMP + Diphosphate + L-Tryptophanyl-tRNA(Trp) in the cytosol. Tryptophanyl-tRNA synthetase (EC 6.1.1.2), encoded by NRG857_16750.
- ATP + tRNA(Tyr) + L-Tyrosine => AMP + Diphosphate + L-Tyrosyl-tRNA(Tyr) in the cytosol. tyrosyl-tRNA synthetase (EC 6.1.1.1), encoded by NRG857_08205.
- ATP + tRNA(Val) + L-Valine => AMP + Diphosphate + L-Valyl-tRNA(Val) in the cytosol. Valyl-tRNA synthetase (EC 6.1.1.9), encoded by NRG857_21655.

Genes: NRG857_13190, NRG857_09405, NRG857_04250, NRG857_09355, NRG857_02495, NRG857_16285, NRG857_03070, NRG857_17715, NRG857_17720, NRG857_12510, NRG857_00125, NRG857_02925, NRG857_14185, NRG857_10730, NRG857_08585, NRG857_08590, NRG857_00995, NRG857_17870, NRG857_04075, NRG857_08615, NRG857_16750, NRG857_08205, NRG857_21655